Pathway: Teichoic acid biosynthesis - Pseudomonas putida NBRC 14164
KEGG pathway ppun00552
Organism: Pseudomonas putida NBRC 14164 (Prokaryotes > Bacteria > other Gammaproteobacteria > Pseudomonas)
The steps and any description are KEGG's general ones. This genome's genes are matched to them by orthology.
Class: Metabolism > Glycan biosynthesis and metabolism

Teichoic acids (TAs) are a class of cell surface glycopolymers found in the cell wall of Gram-positive bacteria. They are anionic polymers consisting of glycerol phosphate (GroP) or ribitol phosphate (RboP) repeat units linked by phosphodiester bonds. There are two types of teichoic acids: wall teichoic acid (WTA), which is attached to peptidoglycan by a disaccharide linkage unit, and lipoteichoic acid (LTA), which is attached to the plasma membrane by the Glc-DAG anchor. The repat units of both WTA and LTA may further be modified by glycosyl residues and/or D-alanine esters, generating structural variations.

Reactions:
di-trans,poly-cis-Undecaprenyl diphosphate => di-trans,poly-cis-Undecaprenyl phosphate. di-trans,poly-cis-Undecaprenyl diphosphate + H2O <=> di-trans,poly-cis-Undecaprenyl phosphate + Orthophosphate (R05627, EC 3.6.1.27). Catalysed by undecaprenyl-diphosphatase: uppP (PP4_29570).
UDP-N-acetyl-alpha-D-glucosamine => UDP-2-acetamido-4-dehydro-2,6-dideoxyglucose. UDP-N-acetyl-alpha-D-glucosamine <=> UDP-2-acetamido-4-dehydro-2,6-dideoxyglucose + H2O (R10266, EC 4.2.1.135). Catalysed by UDP-N-acetylglucosamine 4,6-dehydratase: wbpM (PP4_39810).
